# Efferocytosis - Burkholderia pseudomallei BPC006
KEGG pathway bpq04148
Organism: Burkholderia pseudomallei BPC006 (Prokaryotes > Bacteria > Betaproteobacteria > Burkholderia)
Genes are placed on KEGG's reference pathway by orthology. The organism may not use every step.
Only part of this genome's gene assignments is listed here.
Class: Cellular Processes > Transport and catabolism

Genes:
BPC006_I3761: ubiquinol-cytochrome c reductase, iron-sulfur subunit [K00411; EC 7.1.1.8]
